Propanoate metabolism in an organism or community that the file does not name
Subsystem of SRR9219813.asm1 (Gibbons-Lab/2021_microbiome_course_data), a genome-scale metabolic model of an organism or community that the file does not name. It holds 3 reactions and 2 genes.
The model file names no subsystems; reactions are grouped by the subsystem or pathway that their identifiers have in BiGG, VMH, KEGG or MetaCyc, so a group may be only a fragment of its pathway.

1. Acetyl-CoA synthase (propionate), EC 6.2.1.17
   ATP + CoA + Propionate (n-C3:0) → AMP + Propanoyl-CoA + Diphosphate  (cytosol)
   Genes: k141_51_186
   MetaNetX MNXR95222

2. PACPT_1
   CoA + Propionyladenylate ⇌ AMP + Propanoyl-CoA  (cytosol)
   Genes: k141_40_115

3. APAT_1
   ATP + Propionate (n-C3:0) ⇌ Propionyladenylate + Diphosphate  (cytosol)
   Genes: k141_40_115

Genes: k141_51_186, k141_40_115